guanosine deoxyribonucleotides de novo biosynthesis I in an organism or community that the file does not name
Subsystem of filtered-Reactions.tbl (DriesClose/Validation-PaRMMoSaHN), a genome-scale metabolic model of an organism or community that the file does not name. It holds 5 reactions and 2 genes.

1. 2'-Deoxyadenosine 5'-diphosphate:oxidized-thioredoxin 2'-oxidoreductase, EC 1.17.4.1
   ADP + trdrd => H2O + dADP + trdox  (cytosol)
   Genes: KDHFCO_08005 and KDHFCO_08010
   KEGG R02017; MetaNetX MNXR104060

2. 2'-Deoxyribonucleoside diphosphate:oxidized-thioredoxin 2'-oxidoreductase, EC 1.17.4.1
   H2O + trdox + 2'-Deoxyribonucleoside diphosphate <=> trdrd + Ribonucleoside diphosphate  (cytosol)
   Genes: KDHFCO_08005 and KDHFCO_08010
   KEGG R04294; MetaNetX MNXR108790

3. 2'-Deoxyguanosine 5'-diphosphate:oxidized-thioredoxin 2'-oxidoreductase, EC 1.17.4.1
   GDP + trdrd => H2O + dGDP + trdox  (cytosol)
   Genes: KDHFCO_08005 and KDHFCO_08010
   KEGG R02019; MetaNetX MNXR104062

4. 2'-Deoxyuridine 5'-diphosphate:oxidized-thioredoxin 2'-oxidoreductase, EC 1.17.4.1
   UDP + trdrd => H2O + dUDP + trdox  (cytosol)
   Genes: KDHFCO_08005 and KDHFCO_08010
   KEGG R02018; MetaNetX MNXR104066

5. 2'-Deoxycytidine diphosphate:oxidized-thioredoxin 2'-oxidoreductase, EC 1.17.4.1
   CDP + trdrd => H2O + dCDP + trdox  (cytosol)
   Genes: KDHFCO_08005 and KDHFCO_08010
   KEGG R02024; MetaNetX MNXR104064

Genes: KDHFCO_08005, KDHFCO_08010